mycoides_protein (tomstoten/bionetwork_project): genome-scale metabolic model of an organism or community that the file does not name
File mycoides_protein.sbml in the GitHub repository tomstoten/bionetwork_project.

The model has 582 reactions, 649 metabolites and 293 genes. Metabolites by compartment: cytosol 604, extracellular 45.
The model file names no subsystems; reactions are grouped by the subsystem or pathway that their identifiers have in BiGG, VMH, KEGG or MetaCyc, so a group may be only a fragment of its pathway.

Subsystems (reactions, genes):
- Reactions with no subsystem: 105, 48
- Purine metabolism: 50, 49
- Exchange and demand reactions: 47, 0
- Pyrimidine metabolism: 46, 39
- Transport: 40, 0
- Glycolysis / Gluconeogenesis: 25, 30
- Aminoacyl-tRNA biosynthesis: 21, 25
- Glycerophospholipid metabolism: 14, 7
- Starch and sucrose metabolism: 10, 14
- Nicotinate and nicotinamide metabolism: 10, 10
- Cysteine and methionine metabolism: 10, 9
- Fructose and mannose metabolism: 9, 15
- Galactose metabolism: 9, 7
- Histidine metabolism: 8, 1
- Pentose phosphate pathway: 7, 7
- Amino sugar and nucleotide sugar metabolism: 7, 8
- Glycerolipid metabolism: 7, 8
- Fatty acid elongation: 7, 1
- Folate biosynthesis: 7, 2
- Selenocompound metabolism: 6, 11
- Porphyrin and chlorophyll metabolism: 6, 7
- Drug metabolism - other enzymes: 5, 4
- Phenylalanine metabolism: 5, 4
- Glycine, serine and threonine metabolism: 5, 6
- One carbon pool by folate: 5, 5
- Riboflavin metabolism: 4, 10
- Pantothenate and CoA biosynthesis: 4, 4
- Alanine, aspartate and glutamate metabolism: 4, 3
- Thiamine metabolism: 4, 4
- Methane metabolism: 3, 4
- Arginine and proline metabolism: 3, 3
- Lysine biosynthesis: 3, 3
- Valine, leucine and isoleucine degradation: 3, 1
- Pyruvate metabolism: 3, 3
- Propanoate metabolism: 3, 3
- Ubiquinone and other terpenoid-quinone biosynthesis: 3, 2
- Phenylalanine, tyrosine and tryptophan biosynthesis: 3, 2
- Nitrogen metabolism: 3, 4
- Nitrotoluene degradation: 3, 1
- Vitamin B6 metabolism: 3, 1
- Steroid biosynthesis: 3, 0
- Carbon fixation in photosynthetic organisms: 2, 3
- Peptidoglycan biosynthesis: 2, 2
- Taurine and hypotaurine metabolism: 2, 2
- Carotenoid biosynthesis: 2, 1
- Lipoic acid metabolism: 2, 2
- Glutathione metabolism: 2, 2
- phosphatidylcholine biosynthesis VI: 2, 0
- yersiniabactin biosynthesis: 2, 0
- Inositol phosphate metabolism: 2, 0
- glycerol degradation V: 1, 4
- Pentose and glucuronate interconversions: 1, 2
- Fatty Acid Degradation: 1, 1
- beta-Alanine metabolism: 1, 1
- unsaturated, even numbered fatty acid beta-oxidation: 1, 1
- Aminobenzoate degradation: 1, 1
- Ascorbate and aldarate metabolism: 1, 2
- Streptomycin biosynthesis: 1, 5
- trehalose degradation I (low osmolarity): 1, 1
- molybdenum cofactor biosynthesis: 1, 2
- lactose degradation II: 1, 1
- Sphingolipid metabolism: 1, 1
- Lipopolysaccharide biosynthesis: 1, 1
- Carbon fixation pathways in prokaryotes: 1, 1
- Glyoxylate and dicarboxylate metabolism: 1, 3
- D-Alanine metabolism: 1, 1
- Biosynthesis of ansamycins: 1, 1
- Citrate cycle (TCA cycle): 1, 1
- pyruvate fermentation to acetate and lactate I: 1, 5
- superpathway of cytosolic glycolysis (plants), pyruvate dehydrogenase and TCA cycle: 1, 2
- Sulfur metabolism: 1, 1
- Penicillin and cephalosporin biosynthesis: 1, 1
- superpathway of purine nucleotides de novo biosynthesis II: 1, 0
- superpathway of histidine, purine, and pyrimidine biosynthesis: 1, 0
- L-phenylalanine degradation III: 1, 0
- pyridoxal 5'-phosphate biosynthesis II: 1, 0
- archaetidylserine and archaetidylethanolamine biosynthesis: 1, 0
- iron reduction and absorption: 1, 0
- Valine, leucine and isoleucine biosynthesis: 1, 0
- ethylene biosynthesis III (microbes): 1, 0
- L-arginine degradation VI (arginase 2 pathway): 1, 0
- Phenylpropanoid biosynthesis: 1, 0
- superpathway of coenzyme A biosynthesis III (mammals): 1, 0
- lovastatin biosynthesis: 1, 0
- L-tyrosine degradation III: 1, 0
- superpathway of chorismate metabolism: 1, 0
- 4-aminophenol degradation: 1, 0
- 1,3-propanediol biosynthesis (engineered): 1, 0
- histamine degradation: 1, 0
- hydrogen production I: 1, 0
- nitrite-dependent anaerobic methane oxidation: 1, 0

Biomass reaction Biomass Reaction: 0.4 Protein biosynthesis + 0.15 RNA transcription + 0.05 DNA replication + 0.05 Lipid + 0.2 Cofactor Pool + 20 H2O + 20 ATP => Biomass + 20 ADP + 20 Phosphate